AGORA2 Escherichia coli KTE24: N-glycan degradation
Organism: Escherichia coli KTE24
7 reactions and 6 genes.

- CMP-N-acetyl-beta-neuraminate(2-) + alpha-N-acetylneuraminosyl-(2->3)-beta-D-galactosyl-(1->4)-beta-D-glucosylceramide(1-) <-> CMP + GD3 + H+ in the cytosol. CMP-N-acetylneuraminate:alpha-N-acetylneuraminyl-2,3-beta-D-galactoside alpha-2,8-N-acetylneuraminyltransferase, encoded by WEG_RS11810.
- alpha-N-Acetylneuraminyl-2,3-beta-D-galactosyl-R + CMP-N-acetyl-beta-neuraminate(2-) <-> alpha-N-Acetylneuraminyl-2,8-alpha-N-acetylneuraminyl-2,3-beta-D- galactosyl-R + CMP + H+ in the cytosol. CMP-N-acetylneuraminate:alpha-N-acetylneuraminyl-2,3-beta-D-galactoside alpha-2,8-N-acetylneuraminyltransferase, encoded by WEG_RS11810.
- N-acetylneuraminate + GT1b <-> GQ1 + H2O in the cytosol. Acylneuraminyl hydrolase, encoded by WP_000871499.1.
- N-acetylneuraminate + D-galactosyl-N-acylsphingosine + H+ <-> N-Acetylneuraminyl-Galactosylceramide + H2O in the cytosol. Acylneuraminyl hydrolase, encoded by WP_000871499.1.
- D-galactopyranose 1-phosphate + H2O <-> L-Galactose + phosphate in the cytosol. beta-L-galactose-1-phosphate phosphohydrolase, encoded by WP_001298457.1.
- Dolichyl phosphate D-mannose, human liver homolog + 10 H2O <-> dolichyl phosphate(2-) + 10 H+ + 10 D-Mannose in the cytosol. Dolichyl-beta-D-mannosyl-phosphate dolichylphosphohydrolase, encoded by WP_001329855.1.
- D-Galactosyl-1,4-beta-D-glucosyl-R + UDP-D-galactose(2-) <-> D-Galactosyl-1,3-beta-D-galactosyl-1,4-beta-D-glucosyl-R + H+ + UDP in the cytosol. UDP-alpha-D-galactose:D-galactosyl-(1->4)-beta-D-glucosyl-R 3-beta-galactosyltransferase, encoded by WEG_RS22655 or WP_000139684.1.